AGORA2 Helicobacter pylori GAM119Bi: Cholesterol metabolism
Organism: Helicobacter pylori GAM119Bi
4 reactions and 3 genes.
Reactions are grouped by the subsystem they have in other AGORA2 strains.

1. Dimethylallyltranstransferase (DMATT), EC 2.5.1.1
   Dimethylallyl diphosphate + Isopentenyl diphosphate => Geranyl diphosphate + Diphosphate  (cytoplasm)
   Genes: unknown gene and HMPREF1400_RS02605 and unknown genes

2. Geranyltranstransferase (GRTT), EC 2.5.1.10
   Geranyl diphosphate + Isopentenyl diphosphate => Farnesyl diphosphate + Diphosphate  (cytoplasm)
   Genes: (HMPREF1400_RS02605 and unknown genes or HMPREF1400_RS02605

3. Farnesyltranstransferase (Trans, Trans, Cis-Geranylgeranyl Diphosphate-Generating) (FT), EC 2.5.1.-
   Farnesyl diphosphate + Isopentenyl diphosphate => Diphosphate + trans,trans,cis-Geranylgeranyl diphosphate  (cytoplasm)
   Genes: HMPREF1400_RS03900

4. Squalene epoxidase (nad[c]) (SQLE)
   proton + Nicotinamide adenine dinucleotide - reduced + O2 + squalene => (S)-2,3-epoxysqualene + Water + Nicotinamide adenine dinucleotide  (cytoplasm)
   Genes: WP_000494604.1

Genes: HMPREF1400_RS02605, HMPREF1400_RS03900, WP_000494604.1